(5Z)-dodecenoate biosynthesis I in an organism or community that the file does not name
Subsystem of B_wexlerae (DriesClose/Validation-PaRMMoSaHN), a genome-scale metabolic model of an organism or community that the file does not name. It holds 57 reactions and 8 genes.

reaction | equation | compartment | EC | gene rule | PMID
Dodecanoyl-[acyl-carrier protein]:malonyl-CoA C-acyltransferase(decarboxylating, oxoacyl- and enoyl-reducing) | H+ + NADH + (2E)-Dodecenoyl-[acp] => NAD + Dodecanoyl-ACP | cytosol | 1.3.1.9 | KMAKEL_01520 or KMAKEL_20850 | -
dodecanoyl-[acyl-carrier-protein]:malonyl-[acyl-carrier-protein] C-acyltransferase (decarboxylating) | H+ + Dodecanoyl-ACP + Malonyl-acyl-carrierprotein- => CO2 + 3-oxotetradecanoyl-acp + ACP | cytosol | 2.3.1.179, 2.3.1.41 | KMAKEL_15480 or KMAKEL_19550 or KMAKEL_19555 or KMAKEL_20850 | -
(3R)-3-Hydroxytetradecanoyl-[acyl-carrier-protein]:NADP+ oxidoreductase | NADP + HMA <=> H+ + NADPH + 3-oxotetradecanoyl-acp | cytosol | 1.1.1.100 | KMAKEL_15475 or KMAKEL_20850 or KMAKEL_20910 | -
(3R)-3-Hydroxybutanoyl-[acyl-carrier-protein] hydro-lyase | (R)-3-Hydroxybutanoyl-[acyl-carrier protein] => H2O + But-2-enoyl-[acyl-carrier protein] | cytosol | 4.2.1.59, 4.2.1.58, 4.2.1.60, 4.2.1.61 | KMAKEL_15490 | -
Butyryl-[acyl-carrier protein]:malonyl-CoA C-acyltransferase(decarboxylating, oxoacyl- and enoyl-reducing) | H+ + NADH + But-2-enoyl-[acyl-carrier protein] => NAD + Butyryl-ACP | cytosol | 1.3.1.9 | KMAKEL_01520 or KMAKEL_20850 | -
butyryl-[acyl-carrier protein]:malonyl-[acyl-carrier-protein] C-acyltransferase (decarboxylating) | H+ + Butyryl-ACP + Malonyl-acyl-carrierprotein- => CO2 + 3-Oxohexanoyl-[acp] + ACP | cytosol | 2.3.1.179, 2.3.1.41 | KMAKEL_15480 or KMAKEL_19550 or KMAKEL_19555 or KMAKEL_20850 | -
(3R)-3-Hydroxyhexanoyl-[acyl-carrier-protein]:NADP+ oxidoreductase | NADP + D-3-Hydroxyhexanoyl-[acp] <=> H+ + NADPH + 3-Oxohexanoyl-[acp] | cytosol | 1.1.1.100 | KMAKEL_15475 or KMAKEL_20850 or KMAKEL_20910 | -
3-hydroxyacyl-[acyl-carrier-protein] dehydratase (n-C4:0) | (R)-3-Hydroxyacyl-[acyl-carrier protein] <=> H2O + But-2-enoyl-[acyl-carrier protein] | cytosol | 4.2.1.59, 4.2.1.58, 4.2.1.60, 4.2.1.61 | KMAKEL_15490 | -
(3R)-3-Hydroxybutanoyl-[acyl-carrier-protein] hydro-lyase | D-3-Hydroxyhexanoyl-[acp] <=> H2O + (2E)-Hexenoyl-[acp] | cytosol | 2.3.1.86 | KMAKEL_15490 or KMAKEL_20850 | -
Hexanoyl-[acyl-carrier protein]:malonyl-CoA C-acyltransferase(decarboxylating, oxoacyl- and enoyl-reducing) | H+ + NADH + (2E)-Hexenoyl-[acp] => NAD + Hexanoyl-ACP | cytosol | 1.3.1.9 | KMAKEL_01520 or KMAKEL_20850 | -
hexanoyl-[acyl-carrier protein]:malonyl-[acyl-carrier-protein] C-acyltransferase (decarboxylating) | H+ + Hexanoyl-ACP + Malonyl-acyl-carrierprotein- => CO2 + 3-oxooctanoyl-acp + ACP | cytosol | 2.3.1.179, 2.3.1.41 | KMAKEL_15480 or KMAKEL_19550 or KMAKEL_19555 or KMAKEL_20850 | -
(3R)-3-Hydroxyoctanoyl-[acyl-carrier-protein]:NADP+ oxidoreductase | NADP + (R)-3-Hydroxyoctanoyl-[acyl-carrier protein] <=> H+ + NADPH + 3-oxooctanoyl-acp | cytosol | 1.1.1.100 | KMAKEL_15475 or KMAKEL_20850 or KMAKEL_20910 | -
(3R)-3-Hydroxypalmitoyl-[acyl-carrier-protein] hydro-lyase | R-3-hydroxypalmitoyl-acyl-carrierprotein- <=> H2O + (2E)-Hexadecenoyl-[acp] | cytosol | 2.3.1.86 | KMAKEL_15490 or KMAKEL_20850 | -
Hexadecanoyl-[acyl-carrier protein]:malonyl-CoA C-acyltransferase(decarboxylating, oxoacyl- and enoyl-reducing) | H+ + NADH + (2E)-Hexadecenoyl-[acp] => NAD + hexadecanoyl-acp | cytosol | 1.3.1.9 | KMAKEL_01520 or KMAKEL_20850 | -
trans hexadecenoyl-[acp] reductase | H+ + NADH + (2E)-Hexadecenoyl-[acp] => NAD + Palmitoyl-ACP | cytosol | 1.3.1.9 | KMAKEL_01520 | -
3-oxoacyl-[acyl-carrier-protein] synthase (n-C18:0) | H+ + Malonyl-acyl-carrierprotein- + Palmitoyl-ACP => CO2 + ACP + 3-Oxooctadecanoyl-[acyl-carrier protein] | cytosol | 2.3.1.179, 2.3.1.41 | KMAKEL_15480 or KMAKEL_19550 or KMAKEL_19555 | -
3-oxoacyl-[acyl-carrier-protein] reductase (n-C18:0) | H+ + NADPH + 3-Oxooctadecanoyl-[acyl-carrier protein] <=> NADP + R-3-Hydroxyoctadecanoyl-acyl-carrierprotein- | cytosol | 1.1.1.100 | KMAKEL_15475 or KMAKEL_20910 | -
3-hydroxyacyl-[acyl-carrier-protein] dehydratase (n-C18:0) | R-3-Hydroxyoctadecanoyl-acyl-carrierprotein- => H2O + trans-octadec-2-enoyl-[acyl-carrier protein] | cytosol | 4.2.1.59, 4.2.1.58, 4.2.1.60, 4.2.1.61 | KMAKEL_15490 | -
(3R)-3-Hydroxybutanoyl-[acyl-carrier-protein] hydro-lyase | (R)-3-Hydroxyoctanoyl-[acyl-carrier protein] => H2O + (2E)-Octenoyl-[acp] | cytosol | 2.3.1.86 | KMAKEL_15490 or KMAKEL_20850 | -
Octanoyl-[acyl-carrier protein]:malonyl-CoA C-acyltransferase(decarboxylating, oxoacyl- and enoyl-reducing) | H+ + NADH + (2E)-Octenoyl-[acp] => NAD + Octanoyl-ACP | cytosol | 1.3.1.9 | KMAKEL_01520 or KMAKEL_20850 | -
Octanoyl-[acyl-carrier protein]:malonyl-[acyl-carrier-protein] C-acyltransferase (decarboxylating) | H+ + Octanoyl-ACP + Malonyl-acyl-carrierprotein- => CO2 + 3-oxodecanoyl-acp + ACP | cytosol | 2.3.1.179, 2.3.1.41 | KMAKEL_15480 or KMAKEL_19550 or KMAKEL_19555 or KMAKEL_20850 | -
(3R)-3-Hydroxydecanoyl-[acyl-carrier-protein]:NADP+ oxidoreductase | H+ + NADPH + 3-oxodecanoyl-acp => NADP + (R)-3-Hydroxydecanoyl-[acyl-carrier protein] | cytosol | 1.1.1.100 | KMAKEL_15475 or KMAKEL_20850 or KMAKEL_20910 | -
(3R)-3-Hydroxybutanoyl-[acyl-carrier-protein] hydro-lyase | (R)-3-Hydroxydecanoyl-[acyl-carrier protein] <=> H2O + (2E)-Decenoyl-[acp] | cytosol | 2.3.1.86 | KMAKEL_15490 or KMAKEL_20850 | -
Decanoyl-[acyl-carrier protein]:malonyl-CoA C-acyltransferase(decarboxylating, oxoacyl- and enoyl-reducing) | H+ + NADH + (2E)-Decenoyl-[acp] => NAD + Decanoyl-ACP | cytosol | 1.3.1.9 | KMAKEL_01520 or KMAKEL_20850 | -
Decanoyl-[acyl-carrier protein]:malonyl-[acyl-carrier-protein] C-acyltransferase (decarboxylating) | H+ + Decanoyl-ACP + Malonyl-acyl-carrierprotein- => CO2 + 3-oxododecanoyl-acp + ACP | cytosol | 2.3.1.179, 2.3.1.41 | KMAKEL_15480 or KMAKEL_19550 or KMAKEL_19555 or KMAKEL_20850 | -
(3R)-3-Hydroxydodecanoyl-[acyl-carrier-protein]:NADP+ oxidoreductase | NADP + D-3-Hydroxydodecanoyl-[acp] <=> H+ + NADPH + 3-oxododecanoyl-acp | cytosol | 1.1.1.100 | KMAKEL_15475 or KMAKEL_20850 or KMAKEL_20910 | -
(3R)-3-Hydroxypalmitoyl-[acyl-carrier-protein] hydro-lyase | HMA <=> H2O + (2E)-Tetradecenoyl-[acp] | cytosol | 2.3.1.86 | KMAKEL_15490 or KMAKEL_20850 | -
Tetradecanoyl-[acyl-carrier protein]:malonyl-CoA C-acyltransferase(decarboxylating, oxoacyl- and enoyl-reducing) | H+ + NADH + (2E)-Tetradecenoyl-[acp] => NAD + Myristoyl-ACP | cytosol | 1.3.1.9 | KMAKEL_01520 or KMAKEL_20850 | -
Tetradecanoyl-[acyl-carrier protein]:malonyl-[acyl-carrier-protein] C-acyltransferase (decarboxylating) | H+ + Myristoyl-ACP + Malonyl-acyl-carrierprotein- => CO2 + 3-oxohexadecanoyl-acp + ACP | cytosol | 2.3.1.179, 2.3.1.41 | KMAKEL_15480 or KMAKEL_19550 or KMAKEL_19555 or KMAKEL_20850 | -
(3R)-3-Hydroxypalmitoyl-[acyl-carrier-protein]:NADP+ oxidoreductase | NADP + R-3-hydroxypalmitoyl-acyl-carrierprotein- <=> H+ + NADPH + 3-oxohexadecanoyl-acp | cytosol | 1.1.1.100 | KMAKEL_15475 or KMAKEL_20850 or KMAKEL_20910 | -
(3R)-3-Hydroxybutanoyl-[acyl-carrier protein]:NADP+ oxidoreductase | NADP + (R)-3-Hydroxybutanoyl-[acyl-carrier protein] <=> H+ + NADPH + Acetoacetyl-ACP | cytosol | 1.1.1.100 | KMAKEL_15475 or KMAKEL_20850 or KMAKEL_20910 | -
acyl-[acyl-carrier-protein]:NAD+ oxidoreductase | H+ + NADH + trans-2,3-Dehydroacyl-[acyl-carrier protein] => NAD + Acyl-[acyl-carrier protein] | cytosol | 1.3.1.9 | KMAKEL_01520 | -
(3R)-3-Hydroxypalmitoyl-[acyl-carrier protein] hydro-lyase | R-3-hydroxypalmitoyl-acyl-carrierprotein- <=> H2O + 2-Hexadecenoyl-[acyl-carrier protein] | cytosol | 4.2.1.59, 4.2.1.58, 4.2.1.60, 4.2.1.61 | KMAKEL_15490 | -
rxn07579 | H+ + NADH + (2E)-Octadecenoyl-[acp] => NAD + Stearoyl-[acyl-carrier protein] | cytosol | 1.3.1.9 | KMAKEL_01520 | -
3-oxoacyl-[acyl-carrier-protein] synthase (n-C12:1) | H+ + Malonyl-acyl-carrierprotein- + cis-dec-3-enoyl-[acyl-carrier protein] => CO2 + ACP + 3-oxo-cis-dodec-5-enoyl-[acyl-carrier protein] | cytosol | 2.3.1.179, 2.3.1.41 | KMAKEL_15480 or KMAKEL_19550 or KMAKEL_19555 | -
3-oxoacyl-[acyl-carrier-protein] reductase (n-C12:1) | H+ + NADPH + 3-oxo-cis-dodec-5-enoyl-[acyl-carrier protein] <=> NADP + (R)-3-hydroxy-cis-dodec-5-enoyl-[acyl-carrier protein] | cytosol | 1.1.1.100 | KMAKEL_15475 or KMAKEL_20910 | -
3-hydroxyacyl-[acyl-carrier-protein] dehydratase (n-C12:1) | (R)-3-hydroxy-cis-dodec-5-enoyl-[acyl-carrier protein] => H2O + trans-3-cis-5-dodecenoyl-[acyl-carrier protein] | cytosol | 4.2.1.59, 4.2.1.58, 4.2.1.60, 4.2.1.61 | KMAKEL_15490 | -
enoyl-[acyl-carrier-protein] reductase (NADH) (n-C12:1) | H+ + NADH + trans-3-cis-5-dodecenoyl-[acyl-carrier protein] <=> NAD + cis-dodec-5-enoyl-[acyl-carrier protein] | cytosol | 1.3.1.9 | KMAKEL_01520 | -
3-oxoacyl-[acyl-carrier-protein] synthase (n-C14:1) | H+ + Malonyl-acyl-carrierprotein- + cis-dodec-5-enoyl-[acyl-carrier protein] => CO2 + ACP + 3-oxo-cis-myristol-7-eoyl-[acyl-carrier protein] | cytosol | 2.3.1.179, 2.3.1.41 | KMAKEL_15480 or KMAKEL_19550 or KMAKEL_19555 | -
3-oxoacyl-[acyl-carrier-protein] reductase (n-C14:1) | H+ + NADPH + 3-oxo-cis-myristol-7-eoyl-[acyl-carrier protein] <=> NADP + (R)-3-hydroxy-cis-myristol-7-eoyl-[acyl-carrier protein] | cytosol | 1.1.1.100 | KMAKEL_15475 or KMAKEL_20910 | -
3-hydroxyacyl-[acyl-carrier-protein] dehydratase (n-C14:1) | (R)-3-hydroxy-cis-myristol-7-eoyl-[acyl-carrier protein] => H2O + trans-3-cis-7-myristoleoyl-[acyl-carrier protein] | cytosol | 4.2.1.59, 4.2.1.58, 4.2.1.60, 4.2.1.61 | KMAKEL_15490 | -
enoyl-[acyl-carrier-protein] reductase (NADH) (n-C14:1) | H+ + NADH + trans-3-cis-7-myristoleoyl-[acyl-carrier protein] <=> NAD + Tetradecenoyl-ACP | cytosol | 1.3.1.9 | KMAKEL_01520 | -
3-oxoacyl-[acyl-carrier-protein] synthase (n-C16:1) | H+ + Malonyl-acyl-carrierprotein- + Tetradecenoyl-ACP => CO2 + ACP + 3-oxo-cis-palm-9-eoyl-[acyl-carrier protein] | cytosol | 2.3.1.179, 2.3.1.41 | KMAKEL_15480 or KMAKEL_19550 or KMAKEL_19555 | -
3-oxoacyl-[acyl-carrier-protein] reductase (n-C16:1) | H+ + NADPH + 3-oxo-cis-palm-9-eoyl-[acyl-carrier protein] <=> NADP + (R)-3-hydroxy-cis-palm-9-eoyl-[acyl-carrier protein] | cytosol | 1.1.1.100 | KMAKEL_15475 or KMAKEL_20910 | -
3-hydroxyacyl-[acyl-carrier-protein] dehydratase (n-C16:1) | (R)-3-hydroxy-cis-palm-9-eoyl-[acyl-carrier protein] => H2O + trans-3-cis-9-palmitoleoyl-[acyl-carrier protein] | cytosol | 4.2.1.59, 4.2.1.58, 4.2.1.60, 4.2.1.61 | KMAKEL_15490 | -
enoyl-[acyl-carrier-protein] reductase (NADH) (n-C16:1) | H+ + NADH + trans-3-cis-9-palmitoleoyl-[acyl-carrier protein] <=> NAD + Hexadecenoyl-ACP | cytosol | 1.3.1.9 | KMAKEL_01520 | -
3-oxoacyl-[acyl-carrier-protein] synthase (n-C18:1) | H+ + Malonyl-acyl-carrierprotein- + Hexadecenoyl-ACP => CO2 + ACP + 3-oxo-cis-vacc-11-enoyl-[acyl-carrier protein] | cytosol | 2.3.1.179, 2.3.1.41 | KMAKEL_15480 or KMAKEL_19550 or KMAKEL_19555 | -
3-oxoacyl-[acyl-carrier-protein] reductase (n-C18:1) | H+ + NADPH + 3-oxo-cis-vacc-11-enoyl-[acyl-carrier protein] <=> NADP + (R)-3-hydroxy-cis-vacc-11-enoyl-[acyl-carrier protein] | cytosol | 1.1.1.100 | KMAKEL_15475 or KMAKEL_20910 | -
3-hydroxyacyl-[acyl-carrier-protein] dehydratase (n-C18:1) | (R)-3-hydroxy-cis-vacc-11-enoyl-[acyl-carrier protein] => H2O + trans-3-cis-11-vacceoyl-[acyl-carrier protein] | cytosol | 4.2.1.59, 4.2.1.58, 4.2.1.60, 4.2.1.61 | KMAKEL_15490 | -
enoyl-[acyl-carrier-protein] reductase (NADH) (n-C18:1) | H+ + NADH + trans-3-cis-11-vacceoyl-[acyl-carrier protein] <=> NAD + Octadecenoyl-ACP | cytosol | 1.3.1.9 | KMAKEL_01520 | -
b-ketoacyl synthetase (Iso-C14:0) | 12 H+ + 8 NADPH + 4 Malonyl-acyl-carrierprotein- + Iso-C6:0 ACP => 4 H2O + 4 CO2 + 8 NADP + 4 ACP + Iso-C14:0 ACP | cytosol | 2.3.1.179, 2.3.1.41 | KMAKEL_15480 or KMAKEL_19550 or KMAKEL_19555 | -
b-ketoacyl synthetase (Iso-C15:0) | 12 H+ + 8 NADPH + 4 Malonyl-acyl-carrierprotein- + Iso-C7:0 ACP => 4 H2O + 4 CO2 + 8 NADP + 4 ACP + iso-C15:0 ACP | cytosol | 2.3.1.179, 2.3.1.41 | KMAKEL_15480 or KMAKEL_19550 or KMAKEL_19555 | -
b-ketoacyl synthetase (C15:0) | 15 H+ + 10 NADPH + 5 Malonyl-acyl-carrierprotein- + Fatty Acid (n-C5:0 ACP) => 5 H2O + 5 CO2 + 10 NADP + 5 ACP + pentadecanoyl-ACP (n-C15:0ACP) | cytosol | 2.3.1.179, 2.3.1.41 | KMAKEL_15480 or KMAKEL_19550 or KMAKEL_19555 | -
b-ketoacyl synthetase (Iso-C16:0) | 15 H+ + 10 NADPH + 5 Malonyl-acyl-carrierprotein- + Iso-C6:0 ACP => 5 H2O + 5 CO2 + 10 NADP + 5 ACP + Iso-C16:0 ACP | cytosol | 2.3.1.179, 2.3.1.41 | KMAKEL_15480 or KMAKEL_19550 or KMAKEL_19555 | -
b-ketoacyl synthetase (C17:0) | 18 H+ + 12 NADPH + 6 Malonyl-acyl-carrierprotein- + Fatty Acid (n-C5:0 ACP) => 6 H2O + 6 CO2 + 12 NADP + 6 ACP + heptadecanoyl-ACP (n-C17:0ACP) | cytosol | 2.3.1.179, 2.3.1.41 | KMAKEL_15480 or KMAKEL_19550 or KMAKEL_19555 | -
MALONYL-ACPDECARBOX-RXN | H+ + Malonyl-acyl-carrierprotein- => CO2 + Acetyl-ACP | cytosol | 2.3.1.179, 2.3.1.41 | KMAKEL_15480 or KMAKEL_19550 or KMAKEL_19555 | -
Acyl-[acyl-carrier-protein]:malonyl-[acyl-carrier-protein] C-acyltransferase (decarboxylating) | H+ + Malonyl-acyl-carrierprotein- + Acetyl-ACP => CO2 + Acetoacetyl-ACP + ACP | cytosol | 2.3.1.179, 2.3.1.41 | KMAKEL_15480 or KMAKEL_19550 or KMAKEL_19555 or KMAKEL_20850 | -

Genes: KMAKEL_01520, KMAKEL_20850, KMAKEL_15490, KMAKEL_15475, KMAKEL_20910, KMAKEL_15480, KMAKEL_19550, KMAKEL_19555